SRR9274796.asm1 (Gibbons-Lab/2021_microbiome_course_data): Carbohydrates and related molecules
Organism: an organism or community that the file does not name
9 reactions and 5 genes.
The model file names no subsystems; reactions are grouped by the subsystem or pathway that their identifiers have in BiGG, VMH, KEGG or MetaCyc, so a group may be only a fragment of its pathway.

- H2O + NAD+ + Propanal => 2 H+ + NADH + Propionate (n-C3:0) in the cytosol. Aldehyde dehydrogenase  propanal  NAD, encoded by k141_54_145.
- Aminoacetaldehyde C2H5NO + H2O + NAD+ => Glycine + 2 H+ + NADH in the cytosol. Aldehyde dehydrogenase  aminoacetaldehyde  NAD, encoded by k141_54_145.
- H2O + S Methylmalonate semialdehyde + NAD+ => 2 H+ + Methylmalonate + NADH in the cytosol. Aldehyde dehydrogenase  methylmalonate semialdehyde  NAD, encoded by k141_54_145.
- H2O + Hexanal + NAD+ => 2 H+ + Hexanoate (n-C6:0) + NADH in the cytosol. Aldehyde dehydrogenase  hexanal  NAD (EC 1.2.1.3, 1.2.1.36, 1.2.1.48, 1.2.1.5), encoded by k141_54_145.
- L-Arabinose + H+ + NADPH <=> L Arabinitol + NADP+ in the cytosol. Arabinose reductase (EC 1.1.1.2, 1.1.1.21), encoded by k141_12_1.
- Alpha L Arabinan + 3 H2O => 3 L-Arabinose in the extracellular space. Alpha N arabinofuranosidase, encoded by k141_40_5.
- 2-Methylcitrate <=> Methylisocitrate in the cytosol. Methyl cis aconitase, no gene assigned.
- Dextrin + 2 H2O => 2 D-Glucose in the cytosol. Maltodextrin glucosidase  dextrin, encoded by k141_10_14.
- H+ + L-tartrate => CO2 + (R)-Glycerate in the cytosol. Tartrate decarboxylase (EC 4.1.1.73), encoded by k141_59_11.